Model Exported from COBRA Toolbox (yms-xjtu/gsmmv1): Benzoate degradation
Organism: an organism or community that the file does not name
27 reactions and 29 genes.

reaction | equation | compartment | EC | gene rule | PMID
rxn02483_c0: 4-Carboxymuconolactone carboxy-lyase | H+ + 4-Carboxymuconolactone → CO2 + 3-oxoadipate-enol-lactone | cytosol | 4.1.1.44 | TX73_RS24630 or TX73_RS06730 | -
rxn03097_c0: 2-Hydroxy-2-hydropyrone-4,6-dicarboxylate lyase (decyclizing) | 2-Hydroxy-2-hydropyrone-4,6-dicarboxylate ⇌ 4-Carboxy-2-hydroxymuconate semialdehyde | cytosol | 5.5.1.1 | - | -
rxn02981_c0: 2-Hydroxy-2-hydropyrone-4,6-dicarboxylate:NAD+ 6-oxidoreductase | NAD + 2-Hydroxy-2-hydropyrone-4,6-dicarboxylate → NADH + H+ + 2-Pyrone-4,6-dicarboxylate | cytosol | 1.1.1.312 | TX73_RS24435 | -
rxn02980_c0: 2-Pyrone-4,6-dicarboxylate lactonohydrolase | H2O + 2-Pyrone-4,6-dicarboxylate → H+ + 4-Carboxy-2-hydroxyhexa-2,4-dienedioate | cytosol | 3.1.1.57 | TX73_RS24420 | -
rxn07630_c0: 4-oxalomesaconate keto---enol-isomerase | 4-Oxalomesaconate ⇌ 4-Carboxy-2-hydroxyhexa-2,4-dienedioate | cytosol | 5.3.2.8 | TX73_RS24400 | -
rxn03089_c0: 2-Hydroxy-4-oxobutane-1,2,4-tricarboxylate 2,3-hydro-lyase | H2O + 4-Oxalomesaconate → 4-Carboxy-4-hydroxy-2-oxoadipate | cytosol | 4.2.1.83 | TX73_RS24405 | -
rxn00255_c0: 4-carboxy-4-hydroxy-2-oxoadipate oxaloacetate-lyase (pyruvate-forming) | 4-Carboxy-4-hydroxy-2-oxoadipate ⇌ Pyruvate + Oxaloacetate | cytosol | 4.1.3.17 | TX73_RS24410 | -
rxn01035_c0: Benzoate:CoA ligase (AMP-forming) | ATP + CoA + Benzoate → PPi + AMP + H+ + Benzoyl-CoA | cytosol | 6.2.1.25 | TX73_RS03465 | -
rxn11651_c0: benzoyl-CoA:acceptor oxidoreductase | 4-Hydroxybenzoyl-CoA + AH2 ⇌ H2O + Benzoyl-CoA + A | cytosol | 1.1.7.1 | TX73_RS03470 and TX73_RS03475 and TX73_RS03480 | -
rxn06167_c0: cyclohexa-1,5-diene-1-carbonyl-CoA:ferredoxin oxidoreductase (aromatizing, ATP-forming) | 2 H2O + 2 ATP + Benzoyl-CoA + AH2 ⇌ 2 ADP + 2 Phosphate + Cyclohexa-1,5-dienecarbonyl-CoA + A | cytosol | 1.3.7.8 | TX73_RS03405 and TX73_RS03410 and TX73_RS03415 and TX73_RS03420 | -
rxn16112_c0: R09252 | 2 H+ + Cyclohexa-1,5-dienecarbonyl-CoA → Cyclohex-1-ene-1-carboxyl-CoA | cytosol | 1.3.8.10 | - | -
rxn03879_c0: rxn03879 | H2O + Cyclohex-1-ene-1-carboxyl-CoA → 2-Hydroxycyclohexane-1-carboxyl-CoA | cytosol | 4.2.1.- | TX73_RS03370 | -
rxn03864_c0: rxn03864 | NAD + 2-Hydroxycyclohexane-1-carboxyl-CoA → NADH + H+ + 2-Oxocyclohexane-1-carbonyl-CoA | cytosol | 1.1.1.- | TX73_RS03390 | -
rxn03871_c0: rxn03871 | H2O + 2-Oxocyclohexane-1-carbonyl-CoA → H+ + Pimeloyl-CoA | cytosol | 3.1.2.- | TX73_RS03385 | -
rxn03622_c0: pimeloyl-CoA:NAD+ oxidoreductase | NAD + Pimeloyl-CoA → NADH + H+ + 6-Carboxyhex-2-enoyl-CoA | cytosol | 1.3.1.62 | TX73_RS19235 and TX73_RS19240 | -
rxn03880_c0: dicarboxylate enoyl-coa hydratase (c7:0) | H2O + 6-Carboxyhex-2-enoyl-CoA → 3-Hydroxypimelyl-CoA | cytosol | 4.2.1.- | - | -
rxn03617_c0: 3-hydroxypimeloyl-CoA:NAD+ oxidoreductase | NAD + 3-Hydroxypimelyl-CoA → NADH + H+ + 3-Ketopimelyl-CoA | cytosol | 1.1.1.35 | TX73_RS19255 or TX73_RS04220 | -
rxn03866_c0: dicarboxylate 3oxoacyl-coa thiolase (c7:0) | CoA + 3-Ketopimelyl-CoA → Acetyl-CoA + Glutaryl-CoA | cytosol | 2.3.1.16 | TX73_RS19245 | -
rxn00598_c0: Succinyl-CoA:acetyl-CoA C-acyltransferase | Acetyl-CoA + Succinyl-CoA → CoA + 3-Oxoadipyl-CoA | cytosol | 2.3.1.174 | TX73_RS02660 | -
rxn06938_c0: glutaryl-CoA:(acceptor) 2,3-oxidoreductase (non-decarboxylating) | Glutaryl-CoA + A → Glutaconyl-1-CoA + AH2 | cytosol | 1.3.99.32 | - | -
rxn00588_c0: Catechol:oxygen 1,2-oxidoreductase(decyclizing) | O2 + Catechol → 2 H+ + cis,cis-Muconate | cytosol | 1.13.11.1 | - | -
rxn15641_c0: 2,5-Dihydro-5-oxofuran-2-acetate lyase (decyclizing) | H+ + cis,cis-Muconate ⇌ (+)-Muconolactone | cytosol | 5.5.1.1 | - | -
rxn12239_c0: 4-hydroxy-benzyl-alcohol dehydrogenase | NAD + 4-Hydroxy-benzylalcohol ⇌ NADH + H+ + p-Hydroxybenzaldehyde | cytosol | - | - | -
rxn00962_c0: 4-hydroxybenzoate,NADPH:oxygen oxidoreductase (3-hydroxylating) | NADPH + H+ + O2 + 4-Hydroxybenzoate → H2O + NADP + Protocatechuate | cytosol | 1.14.13.2 | TX73_RS09160 | -
rxn01193_c0: Protocatechuate:oxygen 4,5-oxidoreductase (decyclizing) | O2 + Protocatechuate → H+ + 4-Carboxy-2-hydroxymuconate semialdehyde | cytosol | 1.13.11.8 | (TX73_RS05175 or TX73_RS24425) and TX73_RS24430 | -
rxn00964_c0: 4-Hydroxybenzoate:CoA ligase (AMP-forming) | ATP + CoA + 4-Hydroxybenzoate → PPi + AMP + H+ + 4-Hydroxybenzoyl-CoA | cytosol | 6.2.1.27 | TX73_RS03465 | -
rxn00965_c0: 4-Hydroxybenzoyl-CoA hydrolase | H2O + 4-Hydroxybenzoyl-CoA → CoA + H+ + 4-Hydroxybenzoate | cytosol | 3.1.2.23 | TX73_RS09195 | -

Genes: TX73_RS24410, TX73_RS02660, TX73_RS09160, TX73_RS24630, TX73_RS06730, TX73_RS24435, TX73_RS24420, TX73_RS24400, TX73_RS24405, TX73_RS05175, TX73_RS24425, TX73_RS24430, TX73_RS03465, TX73_RS09195, TX73_RS03470, TX73_RS03475, TX73_RS03480, TX73_RS03405, TX73_RS03410, TX73_RS03415, TX73_RS03420, TX73_RS03370, TX73_RS03390, TX73_RS03385, TX73_RS19235, TX73_RS19240, TX73_RS19255, TX73_RS04220, TX73_RS19245